# De Novo Triacylglycerol Biosynthesis TG(20:0/21:0/i-16:0) (SMP0101929, PW102969)

Organism: Mus musculus
Category: Metabolic
Propagated by homology from PW034767

## Description
A triglyceride (TG, triacylglycerol, TAG, or triacylglyceride) is an ester derived from glycerol and three fatty acids. Triglycerides are the main constituents of body fat in humans and other animals, as well as vegetable fat. They are also present in the blood to enable the bidirectional transference of adipose fat and blood glucose from the liver, and are a major component of human skin oils (Wikipedia). De novo biosynthesis of triglycerides is also known as the phosphatidic acid pathway, and it is mainly associated with the liver and adipose tissue. All membrane-localized enzymes are coloured dark green in the image. First, dihydroxyacetone phosphate (or glycerone phosphate) from glycolysis is used by the cytosolic enzyme glycerol-3-phosphate dehydrogenase [NAD(+)] to synthesize sn-glycerol 3-phosphate. Second, the mitochondrial outer membrane enzyme glycerol-3-phosphate acyltransferase esterifies an acyl-group to the sn-1 position of sn-glycerol 3-phosphate to form 1-acyl-sn-glycerol 3-phosphate (lysophosphatidic acid or LPA). The next three steps are localized to the endoplasmic reticulum membrane. The enzyme 1-acyl-sn-glycerol-3-phosphate acyltransferase converts LPA into phosphatidic acid (1,2-diacyl-sn-glycerol 3-phosphate) by esterifying an acyl-group to the sn-2 position of the glycerol backbone. Next, magnesium-dependent phosphatidate phosphatase catalyzes the conversion of phosphatidic acid into diacylglycerol. Last, the enzyme diacylglycerol O-acyltransferase synthesizes triacylglycerol from diacylglycerol and a fatty acyl-CoA.

## Proteins
Diacylglycerol O-acyltransferase 1 (Dgat1, Q9Z2A7); Glycerol-3-phosphate acyltransferase 1, mitochondrial (Gpam, Q61586); Phosphatidate phosphatase LPIN1 (Lpin1, Q91ZP3); 1-acyl-sn-glycerol-3-phosphate acyltransferase beta (Agpat2, Q8K3K7); Glycerol-3-phosphate dehydrogenase [NAD(+)], cytoplasmic (Gpd1, P13707)

## Metabolites
Coenzyme A; DG(20:0/21:0/0:0); Dihydroxyacetone phosphate; Eicosanoyl-CoA; Glycerol 3-phosphate; Heneicosanoyl-CoA; Hydrogen Ion; Isohexadecanoyl-CoA; LPA(20:0/0:0); NAD; NADH; PA(20:0/21:0); Phosphate; TG(20:0/21:0/i-16:0); Water

## Reactions and transport
1. NADH + Dihydroxyacetone phosphate + Hydrogen Ion => NAD + Glycerol 3-phosphate; enzyme: Glycerol-3-phosphate dehydrogenase [NAD(+)], cytoplasmic (Gpd1)
2. Eicosanoyl-CoA + Glycerol 3-phosphate => Coenzyme A + LPA(20:0/0:0); enzyme: Glycerol-3-phosphate acyltransferase 1, mitochondrial (Gpam)
3. Transport: LPA(20:0/0:0) [Mitochondrial Outer Membrane] => LPA(20:0/0:0) [Endoplasmic Reticulum Membrane]
4. LPA(20:0/0:0) + Heneicosanoyl-CoA => Coenzyme A + PA(20:0/21:0); enzyme: 1-acyl-sn-glycerol-3-phosphate acyltransferase beta (Agpat2)
5. Water + PA(20:0/21:0) => DG(20:0/21:0/0:0) + Phosphate; enzyme: Phosphatidate phosphatase LPIN1 (Lpin1)
6. Isohexadecanoyl-CoA + DG(20:0/21:0/0:0) => Coenzyme A + TG(20:0/21:0/i-16:0); enzyme: Diacylglycerol O-acyltransferase 1 (Dgat1)

## Linked pathways
Glycolysis via Dihydroxyacetone phosphate